Inorganic Ion Transport and Metabolism in Salmonella enterica subsp. enterica serovar Typhimurium str. LT2
Subsystem of OptFlux repository model STM_v1.0, a genome-scale metabolic model of Salmonella enterica subsp. enterica serovar Typhimurium str. LT2. It holds 135 reactions and 83 genes.

1. aerobactin reductase
   2 Aerobactin + Flavin-adenine-dinucleotide-reduced → Flavin-adenine-dinucleotide-oxidized + 2 H + 2 aerobactin-minus-Fe3 + 2 Fe2  (cytosol)

2. aerobactin secretion to periplasm
   H [periplasm] + aerobactin-minus-Fe3 [cytosol] → H [cytosol] + aerobactin-minus-Fe3 [periplasm]

3. aerobactin reductase
   2 Aerobactin + Reduced-FMN → FMN + 2 H + 2 aerobactin-minus-Fe3 + 2 Fe2  (cytosol)

4. aerobactin reductase
   2 Aerobactin + Reduced-riboflavin → Riboflavin + 2 H + 2 aerobactin-minus-Fe3 + 2 Fe2  (cytosol)

5. aerobactin Fe loading reaction spontaneous
   Fe3 + aerobactin-minus-Fe3 → Aerobactin  (extracellular)
   Genes: none (spontaneous)

6. calcium Ca2 transport out via proton antiport periplasm
   H [periplasm] + Calcium [cytosol] → H [cytosol] + Calcium [periplasm]
   Genes: chaA [STM1771]

7. calcium sodium antiporter 11
   Sodium [periplasm] + Calcium [cytosol] ⇌ Sodium [cytosol] + Calcium [periplasm]
   Genes: yrbG [STM3314]

8. chloride transport out via proton antiport 21  periplasm
   2 Chloride [periplasm] + H [cytosol] → H [periplasm] + 2 Chloride [cytosol]
   Genes: yadQ [STM0203] or STM1490

9. Cobalt Co2 ABC transporter periplasm
   H2O [cytosol] + ATP [cytosol] + Co2 [cytosol] → ADP [cytosol] + Phosphate [cytosol] + H [cytosol] + Co2 [periplasm]
   Genes: zntA [STM3576]

10. cobalt Co2 transport out via proton antiport periplasm
   H [periplasm] + Co2 [cytosol] → H [cytosol] + Co2 [periplasm]
   Genes: yiiP [STM4061] or ybgR [STM0758]

11. cobalt transport in via permease no H
   Co2 [periplasm] → Co2 [cytosol]
   Genes: ygiE [STM3190] or corA [STM3952]

12. coprogen Fe III  reductase
   2 coprogen + Flavin-adenine-dinucleotide-reduced → Flavin-adenine-dinucleotide-oxidized + 2 H + 2 Fe2 + 2 coprogen-unloaded-no-Fe-III-  (cytosol)

13. coprogen unloaded secretion
   H [periplasm] + coprogen-unloaded-no-Fe-III- [cytosol] → H [cytosol] + coprogen-unloaded-no-Fe-III- [periplasm]

14. coprogen unloaded secretion extracellular
   H [periplasm] + coprogen-unloaded-no-Fe-III- [periplasm] → H [cytosol] + coprogen-unloaded-no-Fe-III- [extracellular]

15. coprogen Fe loading reaction spontaneaous
   Fe3 + coprogen-unloaded-no-Fe-III- → coprogen  (extracellular)
   Genes: none (spontaneous)

16. coprogen Fe III  reductase
   2 coprogen + Reduced-FMN → FMN + 2 H + 2 Fe2 + 2 coprogen-unloaded-no-Fe-III-  (cytosol)

17. coprogen Fe III  reductase
   2 coprogen + Reduced-riboflavin → Riboflavin + 2 H + 2 Fe2 + 2 coprogen-unloaded-no-Fe-III-  (cytosol)

18. Copper Cu 1 ABC transporter periplasm, EC 3.6.3.54
   H2O [cytosol] + ATP [cytosol] + Cu [cytosol] → ADP [cytosol] + Phosphate [cytosol] + H [cytosol] + Cu [periplasm]
   Genes: copA [STM0498]

19. Cuprous Oxidase Cu1, EC 1.16.3
   4 H + 4 Cu + O2 → 2 H2O + 4 Cu2  (periplasm)
   Genes: cueO [STM0168]

20. copper transport in via permease no H
   Cu2 [periplasm] → Cu2 [cytosol]
   Genes: ygiE [STM3190]

21. Copper Cu2 ABC transporter periplasm, EC 3.6.3, 3.6.3.4
   H2O [cytosol] + ATP [cytosol] + Cu2 [cytosol] → ADP [cytosol] + Phosphate [cytosol] + H [cytosol] + Cu2 [periplasm]
   Genes: zntA [STM3576]

22. Gold Au 1 ABC transporter periplasm
   H2O [cytosol] + ATP [cytosol] + Gold-Au [cytosol] → ADP [cytosol] + Phosphate [cytosol] + H [cytosol] + Gold-Au [periplasm]
   Genes: STM0353

23. Cyanide sulfurtransferase periplasmic, EC 2.8.1.1
   Hydrogen-cyanide + Thiosulfate → H + Thiocyanate + Sulfite  (periplasm)
   Genes: pspE [STM1686]

24. iron II transport in via proton symport periplasm
   H [periplasm] + Fe2 [periplasm] → H [cytosol] + Fe2 [cytosol]
   Genes: mntH [STM2408]

25. iron 2 transport in via permease no H
   Fe2 [periplasm] → Fe2 [cytosol]
   Genes: ygiE [STM3190]

26. ferric 2 3 dihydroxybenzoylserine transport via ABC system periplasm
   H2O [cytosol] + ATP [cytosol] + 2-3-dihydroxybenzoylserine-Fe-III [periplasm] → ADP [cytosol] + Phosphate [cytosol] + H [cytosol] + 2-3-dihydroxybenzoylserine-Fe-III [cytosol]
   Genes: fepB [STM0594] and fepC [STM0590] and fepD [STM0592] and fepG [STM0591]

27. release of Fe III from ferric 2 3 dihydroxybenzoylserine
   2-3-dihydroxybenzoylserine-Fe-III → 2-3-dihydroxybenzoylserine + Fe3  (cytosol)

28. ferrichrome transport via ABC system periplasm, EC 3.6.3.34
   H2O [cytosol] + ATP [cytosol] + Ferrichrome [periplasm] → ADP [cytosol] + Phosphate [cytosol] + H [cytosol] + Ferrichrome [cytosol]
   Genes: fhuB [STM0194] and fhuC [STM0192] and fhuD [STM0193]

29. Ferrichrome reductase
   2 Ferrichrome + Flavin-adenine-dinucleotide-reduced → Flavin-adenine-dinucleotide-oxidized + 2 H + 2 Fe2 + 2 Ferrichrome-minus-Fe-III  (cytosol)

30. ferrichrome minus Fe secretion to periplasm
   H [periplasm] + Ferrichrome-minus-Fe-III [cytosol] → H [cytosol] + Ferrichrome-minus-Fe-III [periplasm]

31. ferrichrome minus Fe secretion to extracellular
   H [periplasm] + Ferrichrome-minus-Fe-III [periplasm] → H [cytosol] + Ferrichrome-minus-Fe-III [extracellular]

32. ferrichrome Fe III loading reaction spontaneous
   Fe3 + Ferrichrome-minus-Fe-III → Ferrichrome  (extracellular)
   Genes: none (spontaneous)

33. Ferrichrome reductase
   2 Ferrichrome + Reduced-FMN → FMN + 2 H + 2 Fe2 + 2 Ferrichrome-minus-Fe-III  (cytosol)

34. Ferrichrome reductase
   2 Ferrichrome + Reduced-riboflavin → Riboflavin + 2 H + 2 Fe2 + 2 Ferrichrome-minus-Fe-III  (cytosol)

35. Fe enterobactin transport via ABC system periplasm, EC 3.6.3.34
   H2O [cytosol] + ATP [cytosol] + Fe-enterobactin [periplasm] → ADP [cytosol] + Phosphate [cytosol] + H [cytosol] + Fe-enterobactin [cytosol]
   Genes: fepB [STM0594] and fepC [STM0590] and fepD [STM0592] and fepG [STM0591]

36. Fe enterobactin reduction Fe III unloading
   2 Fe-enterobactin + Flavin-adenine-dinucleotide-reduced → Flavin-adenine-dinucleotide-oxidized + 2 H + 2 Fe2 + 2 Enterochelin  (cytosol)
   Genes: fes [STM0586]

37. enterobactin hydrolase
   H2O + Enterochelin → 2-3-dihydroxybenzoylserine trimer  (cytosol)
   Genes: iroD [STM2775] or fes [STM0586]

38. 23DHBS polymer hydrolase
   H2O + 2-3-dihydroxybenzoylserine trimer → 2-3-dihydroxybenzoylserine + 2-3-dihydroxybenzoylserine dimer  (cytosol)
   Genes: iroD [STM2775] or fes [STM0586]

39. 23DHBS polymer hydrolase
   H2O + 2-3-dihydroxybenzoylserine dimer → 2 2-3-dihydroxybenzoylserine  (cytosol)
   Genes: iroD [STM2775] or fes [STM0586]

40. Glycosyl transferase
   Enterochelin + UDPglucose → H + UDP + Enterobactin monoglycosylated  (cytosol)
   Genes: iroB [STM2773]

41. Glycosyl transferase
   UDPglucose + Enterobactin monoglycosylated → H + UDP + Salmochelin-S4  (cytosol)
   Genes: iroB [STM2773]

42. Fe enterobactin reduction Fe III unloading
   2 Fe-enterobactin + Reduced-FMN → FMN + 2 H + 2 Fe2 + 2 Enterochelin  (cytosol)
   Genes: fes [STM0586]

43. Fe enterobactin reduction Fe III unloading
   2 Fe-enterobactin + Reduced-riboflavin → Riboflavin + 2 H + 2 Fe2 + 2 Enterochelin  (cytosol)
   Genes: fes [STM0586]

44. ferroxamine transport via ABC system periplasm
   H2O [cytosol] + ATP [cytosol] + Generic ferrioxamine-Fe-III [periplasm] → ADP [cytosol] + Phosphate [cytosol] + H [cytosol] + Generic ferrioxamine-Fe-III [cytosol]
   Genes: fhuB [STM0194] and fhuC [STM0192] and fhuD [STM0193]

45. ferroxamine reductase
   2 Generic ferrioxamine-Fe-III + Flavin-adenine-dinucleotide-reduced → Flavin-adenine-dinucleotide-oxidized + 2 H + 2 Fe2 + 2 Generic ferrioxamine  (cytosol)
   Genes: ubiB [STM3979]

46. ferroxamine minus Fe3 secretion to periplasm
   H [periplasm] + Generic ferrioxamine [cytosol] → H [cytosol] + Generic ferrioxamine [periplasm]

47. ferroxamine minus Fe3 secretion to extracellular
   H [periplasm] + Generic ferrioxamine [periplasm] → H [cytosol] + Generic ferrioxamine [extracellular]

48. ferroxamine Fe3 loading reaction spontaneous
   Fe3 + Generic ferrioxamine → Generic ferrioxamine-Fe-III  (extracellular)
   Genes: none (spontaneous)

49. ferroxamine reductase
   2 Generic ferrioxamine-Fe-III + Reduced-FMN → FMN + 2 H + 2 Fe2 + 2 Generic ferrioxamine  (cytosol)
   Genes: ubiB [STM3979]

50. ferroxamine reductase
   2 Generic ferrioxamine-Fe-III + Reduced-riboflavin → Riboflavin + 2 H + 2 Fe2 + 2 Generic ferrioxamine  (cytosol)
   Genes: ubiB [STM3979]

51. ferroxidase, EC 1.16.3.1
   4 H + 4 Fe2 + O2 → 2 H2O + 4 Fe3  (periplasm)
   Genes: cueO [STM0168]

52. Hydrogen sulfide oxidation
   2 O2 + Hydrogen-sulfide → Sulfate + 2 H  (cytosol)

53. Mercury Hg2 ABC transporter periplasm
   H2O [cytosol] + ATP [cytosol] + Hg2 [cytosol] → ADP [cytosol] + Phosphate [cytosol] + H [cytosol] + Hg2 [periplasm]
   Genes: zntA [STM3576]

54. magnesium Mg2 transport inout via proton antiport periplasm
   2 H [cytosol] + magnesium [periplasm] ⇌ magnesium [cytosol] + 2 H [periplasm]

55. magnesium 2 transport in via diffusion
   magnesium [periplasm] → magnesium [cytosol]
   Genes: corA [STM3952]

56. molybdate transport via ABC system periplasm, EC 3.6.3.29
   H2O [cytosol] + ATP [cytosol] + Molybdate-MoO4 [periplasm] → ADP [cytosol] + Phosphate [cytosol] + H [cytosol] + Molybdate-MoO4 [cytosol]
   Genes: (cysA [STM2441] and cysP [STM2444] and cysU [STM2443] and cysW [STM2442]) or (modA [STM0781] and modB [STM0782] and modC [STM0783]) or (cysA [STM2441] and cysU [STM2443] and cysW [STM2442] and sbp [STM4063])

57. nitrious oxide transport diffusion
   Nitrous-oxide [periplasm] ⇌ Nitrous-oxide [cytosol]
   Genes: none (spontaneous)

58. sodium proton antiporter HNA is 15  periplasm
   3 H [periplasm] + 2 Sodium [cytosol] → 2 Sodium [periplasm] + 3 H [cytosol]
   Genes: nhaB [STM1806]

59. sodium proton antiporter HNA is 2  periplasm
   2 H [periplasm] + Sodium [cytosol] → Sodium [periplasm] + 2 H [cytosol]
   Genes: nhaA [STM0039]

60. ammonia reversible transport periplasm
   Ammonium [periplasm] ⇌ Ammonium [cytosol]
   Genes: amtB [STM0463] (can also be spontaneous)

61. NO transport diffusion
   Nitric-oxide [periplasm] ⇌ Nitric-oxide [cytosol]
   Genes: none (spontaneous)

62. o2 transport via diffusion periplasm
   O2 [periplasm] ⇌ O2 [cytosol]
   Genes: none (spontaneous)

63. phosphate reversible transport via symport periplasm
   H [periplasm] + Phosphate [periplasm] ⇌ Phosphate [cytosol] + H [cytosol]
   Genes: pitA [STM3589]

64. phosphate transport via ABC system uptake periplasm, EC 3.6.3.27
   H2O [cytosol] + ATP [cytosol] + Phosphate [periplasm] → ADP [cytosol] + H [cytosol] + 2 Phosphate [cytosol]
   Genes: pstA [STM3855] and pstB [STM3854] and pstC [STM3856] and pstS [STM3857]

65. SO2 transport via diffusion periplasm
   sulfur-dioxide [periplasm] ⇌ sulfur-dioxide [cytosol]
   Genes: none (spontaneous)

66. sulfate transport via ABC system periplasm, EC 3.6.3.25
   H2O [cytosol] + ATP [cytosol] + Sulfate [periplasm] → ADP [cytosol] + Phosphate [cytosol] + H [cytosol] + Sulfate [cytosol]
   Genes: (cysA [STM2441] and cysU [STM2443] and cysW [STM2442] and sbp [STM4063]) or (modA [STM0781] and modB [STM0782] and modC [STM0783]) or (cysA [STM2441] and cysP [STM2444] and cysU [STM2443] and cysW [STM2442])

67. thiosulfate transport via ABC system periplasm, EC 3.6.3.25
   H2O [cytosol] + ATP [cytosol] + Thiosulfate [periplasm] → ADP [cytosol] + Phosphate [cytosol] + H [cytosol] + Thiosulfate [cytosol]
   Genes: (cysA [STM2441] and cysP [STM2444] and cysU [STM2443] and cysW [STM2442]) or (cysA [STM2441] and cysU [STM2443] and cysW [STM2442] and sbp [STM4063])

68. tungstate transport via ABC system periplasm, EC 3.6.3.55
   H2O [cytosol] + ATP [cytosol] + tungstate [periplasm] → ADP [cytosol] + Phosphate [cytosol] + H [cytosol] + tungstate [cytosol]
   Genes: modA [STM0781] and modB [STM0782] and modC [STM0783]

69. cobalt II transport via ABC system periplasm I
   H2O [cytosol] + ATP [cytosol] + Co2 [periplasm] → ADP [cytosol] + Phosphate [cytosol] + H [cytosol] + Co2 [cytosol]
   Genes: cbiM [STM2023] and cbiN [STM2022] and cboQ [STM2021] and cbiO [STM2020]

70. cobalt II transport via ABC system periplasm II
   Co2 [periplasm] ⇌ Co2 [cytosol]
   Genes: cbiM [STM2023] and cbiN [STM2022]

71. Salmochelin S4 Fe III transport via ABC system periplasm
   H2O [cytosol] + ATP [cytosol] + Salmochelin-S4-Fe-III [periplasm] → ADP [cytosol] + Phosphate [cytosol] + H [cytosol] + Salmochelin-S4-Fe-III [cytosol]
   Genes: fepB [STM0594] and fepC [STM0590] and fepD [STM0592] and fepG [STM0591]

72. Salmochelin S4 Fe III reduction Fe III unloading
   2 Salmochelin-S4-Fe-III + Flavin-adenine-dinucleotide-reduced → Flavin-adenine-dinucleotide-oxidized + 2 H + 2 Fe2 + 2 Salmochelin-S4  (cytosol)
   Genes: iroD [STM2775]

73. Salmochelin S4 Fe III reduction Fe III unloading
   2 Salmochelin-S4-Fe-III + Reduced-FMN → FMN + 2 H + 2 Fe2 + 2 Salmochelin-S4  (cytosol)
   Genes: iroD [STM2775]

74. Salmochelin S4 Fe III reduction Fe III unloading
   2 Salmochelin-S4-Fe-III + Reduced-riboflavin → Riboflavin + 2 H + 2 Fe2 + 2 Salmochelin-S4  (cytosol)
   Genes: iroD [STM2775]

75. Salmochelin S4 transport secretion periplasm
   H [periplasm] + Salmochelin-S4 [periplasm] → H [cytosol] + Salmochelin-S4 [extracellular]

76. Salmochelin S4 Fe III binding spontaneous
   Fe3 + Salmochelin-S4 → Salmochelin-S4-Fe-III  (extracellular)
   Genes: none (spontaneous)

77. iron II transport via ABC system periplasm
   H2O [cytosol] + ATP [cytosol] + Fe2 [periplasm] → ADP [cytosol] + Phosphate [cytosol] + H [cytosol] + Fe2 [cytosol]
   Genes: feoB [STM3506] or (sitA [STM2861] and sitB [STM2862] and sitC [STM2863] and sitD [STM2864])

78. Magnesium Mg2 ABC transporter ubtake periplasm, EC 3.6.3.2
   H2O [cytosol] + ATP [cytosol] + magnesium [periplasm] → ADP [cytosol] + Phosphate [cytosol] + H [cytosol] + magnesium [cytosol]
   Genes: mgtA [STM4456] or mgtB [STM3763]

79. sodium transport out via proton antiport cytoplasm to periplasm
   H [periplasm] + Sodium [cytosol] → H [cytosol] + Sodium [periplasm]
   Genes: mdfA [STM0866] or chaA [STM1771] or STM1556

80. enterobactin hydrolase
   H2O [cytosol] + Enterochelin [periplasm] → 2-3-dihydroxybenzoylserine trimer [periplasm]
   Genes: iroE [STM2776]

81. 23dhbsz secretion
   2-3-dihydroxybenzoylserine trimer [periplasm] → 2-3-dihydroxybenzoylserine trimer [extracellular]

82. 23dhbsz3 Fe III sequestration
   Fe3 + 2-3-dihydroxybenzoylserine trimer → 2-3-dihydroxybenzoylserine trimer-Fe-III  (extracellular)
   Genes: none (spontaneous)

83. 23dhbsz3  Fe III import
   H [periplasm] + 2-3-dihydroxybenzoylserine trimer-Fe-III [extracellular] → H [cytosol] + 2-3-dihydroxybenzoylserine trimer-Fe-III [periplasm]
   Genes: (cirA [STM2199] or fepA [STM0585] or iroN [STM2777]) and (tonB [STM1737] and exbB [STM3159] and exbD [STM3158])

84. 23dhbsz3 Fe III transport via ABC system periplasm
   H2O [cytosol] + ATP [cytosol] + 2-3-dihydroxybenzoylserine trimer-Fe-III [periplasm] → ADP [cytosol] + Phosphate [cytosol] + H [cytosol] + 2-3-dihydroxybenzoylserine trimer-Fe-III [cytosol]

85. fe3dhbzs3 Fe III reduction and offloading
   2 2-3-dihydroxybenzoylserine trimer-Fe-III + Flavin-adenine-dinucleotide-reduced → Flavin-adenine-dinucleotide-oxidized + 2 H + 2 Fe2 + 2 2-3-dihydroxybenzoylserine trimer  (cytosol)
   Genes: iroD [STM2775] or fes [STM0586]

86. fe3dhbzs3 Fe III reduction and offloading
   2 2-3-dihydroxybenzoylserine trimer-Fe-III + Reduced-FMN → FMN + 2 H + 2 Fe2 + 2 2-3-dihydroxybenzoylserine trimer  (cytosol)
   Genes: iroD [STM2775] or fes [STM0586]

87. fe3dhbzs3 Fe III reduction and offloading
   2 2-3-dihydroxybenzoylserine trimer-Fe-III + Reduced-riboflavin → Riboflavin + 2 H + 2 Fe2 + 2 2-3-dihydroxybenzoylserine trimer  (cytosol)
   Genes: iroD [STM2775] or fes [STM0586]

88. salmochelin s4 hydrolase
   H2O + Salmochelin-S4 → Salmochelin-S2  (periplasm)
   Genes: iroE [STM2776]

89. Salmochelin s2 secretion
   Salmochelin-S2 [periplasm] → Salmochelin-S2 [extracellular]

90. Salmochelin s2 Fe III sequestration
   Fe3 + Salmochelin-S2 → Salmochelin-S2-Fe-III  (extracellular)
   Genes: none (spontaneous)

91. Salmochelin s2 Fe III import
   H [periplasm] + Salmochelin-S2-Fe-III [extracellular] → H [cytosol] + Salmochelin-S2-Fe-III [periplasm]
   Genes: iroN [STM2777]

92. Salmochelin s2 Fe III transport via ABC system periplasm
   H2O [cytosol] + ATP [cytosol] + Salmochelin-S2-Fe-III [periplasm] → ADP [cytosol] + Phosphate [cytosol] + H [cytosol] + Salmochelin-S2-Fe-III [cytosol]
   Genes: fepB [STM0594] and fepC [STM0590] and fepD [STM0592] and fepG [STM0591]

93. salmochelin s2 Fe III reduction and offloading
   2 Salmochelin-S2-Fe-III + Flavin-adenine-dinucleotide-reduced → Flavin-adenine-dinucleotide-oxidized + 2 H + 2 Fe2 + 2 Salmochelin-S2  (cytosol)
   Genes: iroD [STM2775]

94. Salmochelin s2 hydrolase
   H2O + Salmochelin-S2 → Salmochelin-SX + Salmochelin-S1  (cytosol)
   Genes: iroD [STM2775]

95. Salmochelin s1 hydrolase
   H2O + Salmochelin-S1 → 2-3-dihydroxybenzoylserine + Salmochelin-SX  (cytosol)
   Genes: iroD [STM2775]

96. salmochelin s2 Fe III reduction and offloading
   2 Salmochelin-S2-Fe-III + Reduced-FMN → FMN + 2 H + 2 Fe2 + 2 Salmochelin-S2  (cytosol)
   Genes: iroD [STM2775]

97. salmochelin s2 Fe III reduction and offloading
   2 Salmochelin-S2-Fe-III + Reduced-riboflavin → Riboflavin + 2 H + 2 Fe2 + 2 Salmochelin-S2  (cytosol)
   Genes: iroD [STM2775]

98. salmochelin s4 fe3 hydrolase
   H2O + Salmochelin-S4-Fe-III → Salmochelin-S2-Fe-III  (periplasm)
   Genes: iroE [STM2776]

99. Enterobactin secretion
   H [periplasm] + Enterochelin [periplasm] → H [cytosol] + Enterochelin [extracellular]
   Genes: tolC [STM3186]

100. enterobactin Fe III binding spontaneous
   Fe3 + Enterochelin → Fe-enterobactin  (extracellular)
   Genes: none (spontaneous)

101. Ferrioxamine Fe III reduction and offloading
   2 Ferrioxamine-B-fe + Flavin-adenine-dinucleotide-reduced → Flavin-adenine-dinucleotide-oxidized + 2 H + 2 Fe2 + 2 Ferrioxamine-B  (cytosol)
   Genes: ubiB [STM3979]

102. Ferrioxamine Fe III reduction and offloading
   2 Ferrioxamine-B-fe + Reduced-FMN → FMN + 2 H + 2 Fe2 + 2 Ferrioxamine-B  (cytosol)
   Genes: ubiB [STM3979]

103. Ferrioxamine Fe III reduction and offloading
   2 Ferrioxamine-B-fe + Reduced-riboflavin → Riboflavin + 2 H + 2 Fe2 + 2 Ferrioxamine-B  (cytosol)
   Genes: ubiB [STM3979]

104. Ferrioxamine Fe III reduction and offloading
   2 Ferrioxamine-E-fe + Flavin-adenine-dinucleotide-reduced → Flavin-adenine-dinucleotide-oxidized + 2 H + 2 Fe2 + 2 Ferrioxamine-E  (cytosol)
   Genes: ubiB [STM3979]

105. Ferrioxamine Fe III reduction and offloading
   2 Ferrioxamine-E-fe + Reduced-FMN → FMN + 2 H + 2 Fe2 + 2 Ferrioxamine-E  (cytosol)
   Genes: ubiB [STM3979]

106. Ferrioxamine Fe III reduction and offloading
   2 Ferrioxamine-E-fe + Reduced-riboflavin → Riboflavin + 2 H + 2 Fe2 + 2 Ferrioxamine-E  (cytosol)
   Genes: ubiB [STM3979]

107. Ferrioxamine Fe III reduction and offloading
   2 Ferrioxamine-G-fe + Flavin-adenine-dinucleotide-reduced → Flavin-adenine-dinucleotide-oxidized + 2 H + 2 Fe2 + 2 Ferrioxamine-G  (cytosol)
   Genes: ubiB [STM3979]

108. Ferrioxamine Fe III reduction and offloading
   2 Ferrioxamine-G-fe + Reduced-FMN → FMN + 2 H + 2 Fe2 + 2 Ferrioxamine-G  (cytosol)
   Genes: ubiB [STM3979]

109. Ferrioxamine Fe III reduction and offloading
   2 Ferrioxamine-G-fe + Reduced-riboflavin → Riboflavin + 2 H + 2 Fe2 + 2 Ferrioxamine-G  (cytosol)
   Genes: ubiB [STM3979]

110. ferric hydroxamate transport via ABC system periplasm
   H2O [cytosol] + ATP [cytosol] + Fe-III-hydroxamate [periplasm] → ADP [cytosol] + Phosphate [cytosol] + H [cytosol] + Fe-III-hydroxamate [cytosol]
   Genes: fhuB [STM0194] and fhuC [STM0192] and fhuD [STM0193]

111. Fe III hydroxamate reductase
   2 Fe-III-hydroxamate + Flavin-adenine-dinucleotide-reduced → Flavin-adenine-dinucleotide-oxidized + 2 H + 2 Fe2 + 2 Fe-III-hydoxamate-unloaded  (cytosol)

112. Fe III hydroxamate unloaded secretion
   H [periplasm] + Fe-III-hydoxamate-unloaded [cytosol] → H [cytosol] + Fe-III-hydoxamate-unloaded [periplasm]

113. Fe III hydroxamate unloaded secretion extracellular
   H [periplasm] + Fe-III-hydoxamate-unloaded [periplasm] → H [cytosol] + Fe-III-hydoxamate-unloaded [extracellular]

114. Fe III hydroxamate Fe loading reaction spontaneaous
   Fe3 + Fe-III-hydoxamate-unloaded → Fe-III-hydroxamate  (extracellular)
   Genes: none (spontaneous)

115. Fe III hydroxamate reductase
   2 Fe-III-hydroxamate + Reduced-FMN → FMN + 2 H + 2 Fe2 + 2 Fe-III-hydoxamate-unloaded  (cytosol)

116. Fe III hydroxamate reductase
   2 Fe-III-hydroxamate + Reduced-riboflavin → Riboflavin + 2 H + 2 Fe2 + 2 Fe-III-hydoxamate-unloaded  (cytosol)

117. Cadmium Cd2 ABC transporter periplasm, EC 3.6.3.3, 3.6.3.46
   H2O [cytosol] + ATP [cytosol] + Cadmium [cytosol] → ADP [cytosol] + Phosphate [cytosol] + H [cytosol] + Cadmium [periplasm]
   Genes: zntA [STM3576]

118. cadmium 2 transport in via permease no H
   Cadmium [periplasm] → Cadmium [cytosol]
   Genes: ygiE [STM3190]

119. cadmium Cd2 transport out via proton antiport periplasm
   H [periplasm] + Cadmium [cytosol] → H [cytosol] + Cadmium [periplasm]
   Genes: ybgR [STM0758] or yiiP [STM4061]

120. Potassium ABC transporter periplasm, EC 3.6.3.10, 3.6.3.12
   H2O [cytosol] + ATP [cytosol] + potassium [periplasm] → ADP [cytosol] + Phosphate [cytosol] + H [cytosol] + potassium [cytosol]
   Genes: kdpA [STM0706] and kdpB [STM0705] and kdpC [STM0704]

121. potassium transport out via proton antiport periplasm
   H [periplasm] + potassium [cytosol] → H [cytosol] + potassium [periplasm]
   Genes: kefB [STM3457] or kefC [STM0086] or chaA [STM1771] or mdfA [STM0866]

122. potassium transport in via proton symport periplasm
   H [periplasm] + potassium [periplasm] → H [cytosol] + potassium [cytosol]
   Genes: kup [STM3880] or (sapD [STM1695] and trkA [STM3409] and trkH [STM3986])

123. manganese Mn2 transport out via proton antiport periplasm
   H [periplasm] + Mn2 [cytosol] → H [cytosol] + Mn2 [periplasm]
   Genes: yiiP [STM4061] or ybgR [STM0758]

124. manganese transport in via permease no H
   Mn2 [periplasm] → Mn2 [cytosol]
   Genes: ygiE [STM3190]

125. Manganese Mn2 transport via ABC system periplasm
   H2O [cytosol] + ATP [cytosol] + Mn2 [periplasm] → ADP [cytosol] + Phosphate [cytosol] + H [cytosol] + Mn2 [cytosol]
   Genes: sitA [STM2861] and sitB [STM2862] and sitC [STM2863] and sitD [STM2864]

126. Nickle Ni2 ABC transporter periplasm, EC 3.6.3.24
   H2O [cytosol] + ATP [cytosol] + nickel [cytosol] → ADP [cytosol] + Phosphate [cytosol] + H [cytosol] + nickel [periplasm]
   Genes: zntA [STM3576]

127. nickel transport via ABC system uptake periplasm, EC 3.6.3.24
   H2O [cytosol] + ATP [cytosol] + nickel [periplasm] → ADP [cytosol] + Phosphate [cytosol] + H [cytosol] + nickel [cytosol]
   Genes: mgtA [STM4456] or (STM1255 and STM1256 and STM1257 and STM1258 and STM1259)

128. nickle Ni2 transport out via proton antiport periplasm
   H [periplasm] + nickel [cytosol] → H [cytosol] + nickel [periplasm]
   Genes: yiiP [STM4061] or ybgR [STM0758]

129. nickel 2 transport in via permease no H
   nickel [periplasm] → nickel [cytosol]
   Genes: corA [STM3952] or nxiA [STM2783]

130. nitrite transport in via proton symport reversible periplasm
   H [periplasm] + Nitrite [periplasm] ⇌ H [cytosol] + Nitrite [cytosol]
   Genes: narK [STM1765] or nirC [STM3476]

131. nitrate transport in via nitrite antiport periplasm
   Nitrite [cytosol] + Nitrate [periplasm] → Nitrite [periplasm] + Nitrate [cytosol]
   Genes: narK [STM1765] or narU [STM1576]

132. Zinc Zn2 ABC transporter periplasm, EC 3.6.3.5
   H2O [cytosol] + ATP [cytosol] + Zinc [cytosol] → ADP [cytosol] + Phosphate [cytosol] + H [cytosol] + Zinc [periplasm]
   Genes: zntA [STM3576]

133. zinc transport in via permease no H
   Zinc [periplasm] → Zinc [cytosol]
   Genes: ygiE [STM3190]

134. zinc Zn2 transport out via proton antiport periplasm
   H [periplasm] + Zinc [cytosol] → H [cytosol] + Zinc [periplasm]
   Genes: ybgR [STM0758] or yiiP [STM4061]

135. zinc Zn2 transport via ABC system periplasm, EC 3.6.3.5
   H2O [cytosol] + ATP [cytosol] + Zinc [periplasm] → ADP [cytosol] + Phosphate [cytosol] + H [cytosol] + Zinc [cytosol]
   Genes: znuA [STM1891] and znuB [STM1893] and znuC [STM1892.S]

Genes: chaA, yrbG, zntA, ybgR, yiiP, ygiE, yadQ, STM1490, corA, cueO, copA, STM0353, pspE, mntH, fepB, fepC, fepD, fepG, fhuB, fhuC, fhuD, kdpA, kdpB, kdpC, kup, sapD, trkA, trkH, kefB, kefC, mdfA, cysA, cysP, cysU, cysW, modA, modB, modC, sbp, nhaB, nhaA, amtB, narK, nirC, narU, pitA, pstA, pstB, pstC, pstS, znuA, znuB, znuC, cbiM, cbiN, cboQ, cbiO, mgtA, STM1255, STM1256, STM1257, STM1258, STM1259, feoB, sitA, sitB, sitC, sitD, mgtB, nxiA, STM1556, iroE, cirA, fepA, iroN, tonB, exbB, exbD, iroD, fes, tolC, iroB, ubiB